Pyruvate metabolism in Homo sapiens
Subsystem of reconB (resendislab/Modeling_Heterogeneity_Cancer_Metabolism_MICOM), a genome-scale metabolic model of Homo sapiens. It holds 3 reactions and 1 gene.

- H2O + acetyl-CoA(4-) -> H+ + coenzyme A(4-) + acetate in the cytoplasm. acetyl-CoA hydrolase (EC 3.1.2.1), encoded by ACOT12. PMID 16951743, 16951744, 6109001. NCD. measured in rat brain; 78.7 % identical enzyme cloned from human liver cDNA
- glyceraldehyde 3-phosphate(2-) -> phosphate + methylglyoxal in the cytoplasm. methyglyoxylate synthase 2 (from g3p) (EC 4.2.3.3), no gene assigned. PMID 1537826, 16037240, 8853285. this rxn also represents the enzymatic conversion or non-enzymatic fragmentation of g3p to mthgxl - NCD
- H2O + NADP(3-) + methylglyoxal <-> 2 H+ + pyruvate + NADPH(4-) in the cytoplasm. 2-Oxopropanal:NADP+ oxidoreductase Pyruvate metabolism EC:1.2.1.49, no gene assigned. PMID 20958, 4383524, 4391087, 6014, 7107625, 7107626, 7144586, 7763257, 7993370. IT added 2 protons (are there really 2 protons produced?)